One subsystem of Path2Models BMID000000142013, a genome-scale metabolic model of Campylobacter jejuni subsp. jejuni serotype O:23/36 (strain 81-176): 14 reactions and 13 genes.
The model assigns no subsystems; reactions are grouped by the KEGG pathway of their KEGG reaction, so a group may be only a fragment of its pathway. Arrows are two-way because the pipeline did not curate directions.

1. ATP:L-aspartate 4-phosphotransferase, EC 2.7.2.4
   ATP + L-aspartate(1-) <=> 4-phosphonato-L-aspartic acid(2-) + ADP  (intracellular)
   Genes: CJJ81176_0610

2. L-Aspartate-4-semialdehyde:NADP+ oxidoreductase (phosphorylating), EC 1.2.1.11
   H(+) + 4-phosphonato-L-aspartic acid(2-) + NADPH <=> L-aspartate 4-semialdehyde + NADP(+) + phosphate  (intracellular)
   Genes: CJJ81176_1042

3. L-Homoserine:NAD+ oxidoreductase, EC 1.1.1.3
   H(+) + NADH(2-) + L-aspartate 4-semialdehyde <=> L-homoserine zwitterion + NAD(+)  (intracellular)
   Genes: CJJ81176_0185

4. L-homoserine:NADP+ oxidoreductase, EC 1.1.1.3
   H(+) + L-aspartate 4-semialdehyde + NADPH <=> L-homoserine zwitterion + NADP(+)  (intracellular)
   Genes: CJJ81176_0185

5. 2,3,4,5-Tetrahydrodipicolinate:NADP+ oxidoreductase, EC 1.3.1.26
   H(+) + NADPH + (S)-2,3-dihydrodipicolinate <=> (S)-2,3,4,5-tetrahydrodipicolinate(2-) + NADP(+)  (intracellular)
   Genes: CJJ81176_0228

6. 2,3,4,5-Tetrahydrodipicolinate:NAD+ oxidoreductase, EC 1.3.1.26
   H(+) + NADH(2-) + (S)-2,3-dihydrodipicolinate <=> (S)-2,3,4,5-tetrahydrodipicolinate(2-) + NAD(+)  (intracellular)
   Genes: CJJ81176_0228

7. N6-(L-1,3-Dicarboxypropyl)-L-lysine:NAD+ oxidoreductase (L-lysine-forming), EC 1.5.1.7
   H2O + L-saccharopine + NAD(+) <=> H(+) + NADH(2-) + 2-oxoglutarate + L-lysinium(1+)  (intracellular)
   Genes: CJJ81176_0208

8. meso-2,6-diaminoheptanedioate carboxy-lyase (L-lysine-forming), EC 4.1.1.20
   H(+) + meso-2,6-diaminopimelic acid dizwitterion <=> CO(2) + L-lysinium(1+)  (intracellular)
   Genes: CJJ81176_0336

9. Succinyl-CoA:2,3,4,5-tetrahydropyridine-2,6-dicarboxylate N-succinyltransferase, EC 2.3.1.117
   H2O + (S)-2,3,4,5-tetrahydrodipicolinate(2-) + succinyl-CoA(5-) <=> CoA + L-2-succinylamino-6-oxoheptanedioate(3-)  (intracellular)
   Genes: CJJ81176_1592

10. L-aspartate-4-semialdehyde hydro-lyase [adding pyruvate and cyclizing; (2S,4S)-4-hydroxy-2,3,4,5-tetrahydrodipicolinate-forming], EC 4.3.3.-, 4.3.3.7
   pyruvate + L-aspartate 4-semialdehyde <=> H(+) + H2O + (4S)-4-hydroxy-2,3,4,5-tetrahydro-(2S)-dipicolinate  (intracellular)
   Genes: CJJ81176_0827 or CJJ81176_1466

11. UDP-N-acetylmuramoyl-L-alanyl-D-glutamyl-meso-2,6-diaminoheptanedioate:D-alanyl-D-alanine ligase(ADP-forming), EC 6.3.2.10, 6.3.2.15
   H(+) + UDP-N-acetylmuramoyl-L-alanyl-D-glutamyl-6-carboxy-L-lysyl-D-alanyl-D-alanine + ADP + phosphate <=> UDP-N-acetylmuramoyl-L-alanyl-D-gamma-glutamyl-meso-2,6-diaminoheptanedioate(4-) + ATP + D-alanyl-D-alanine  (intracellular)
   Genes: CJJ81176_0816

12. UDP-N-acetylmuramoyl-L-alanyl-D-glutamate:(L)-meso-2,6-diaminoheptanedioate gamma-ligase (ADP-forming), EC 6.3.2.13
   H(+) + UDP-N-acetylmuramoyl-L-alanyl-D-gamma-glutamyl-meso-2,6-diaminoheptanedioate(4-) + ADP + phosphate <=> ATP + meso-2,6-diaminopimelic acid dizwitterion + UDP-N-acetylmuramoyl-L-alanyl-D-glutamate(4-)  (intracellular)
   Genes: CJJ81176_1632

13. LL-2,6-Diaminoheptanedioate 2-epimerase, EC 5.1.1.7
   (2S,6S)-2,6-diaminopimelic acid dizwitterion <=> meso-2,6-diaminopimelic acid dizwitterion  (intracellular)
   Genes: CJJ81176_1516

14. N-Succinyl-LL-2,6-diaminoheptanedioate amidohydrolase, EC 3.5.1.18
   succinate(2-) + (2S,6S)-2,6-diaminopimelic acid dizwitterion <=> N-(3-carboxylatopropionyl)-LL-2,6-diaminopimelate(2-) + H2O  (intracellular)
   Genes: CJJ81176_1069

Genes: CJJ81176_0610, CJJ81176_1042, CJJ81176_0185, CJJ81176_0816, CJJ81176_0827, CJJ81176_1466, CJJ81176_0228, CJJ81176_1592, CJJ81176_1069, CJJ81176_1516, CJJ81176_0336, CJJ81176_0208, CJJ81176_1632

Subsystem: Lysine biosynthesis